Glycerolipid metabolism in an organism or community that the file does not name
Subsystem of model_Cparapsilosis_Clean (Jeong-Ih-Shin/polymicrobial-otitis-gem), a genome-scale metabolic model of an organism or community that the file does not name. It holds 19 reactions and 30 genes.

- C00075_UTP + C00103_D-Glucose 1-phosphate <-> C00029_UDP-glucose + C00013_Diphosphate in the cytoplasmic. UTP + D-Glucose 1-phosphate <=> Diphosphate + UDP-glucose (EC 2.7.7.64, 2.7.7.9), encoded by CPAR2_203830.
- C00006_NADP+ + C00116_Glycerol <-> C00577_D-Glyceraldehyde + C00005_NADPH + C00080_H+ in the peroxisome. Glycerol + NADP+ <=> D-Glyceraldehyde + NADPH + H+ (EC 1.1.1.2), encoded by CPAR2_103840 or CPAR2_800970.
- C00001 + C00416_Phosphatidate -> C00009_Orthophosphate + C00641_1,2-Diacyl-sn-glycerol in the mitochondria. Phosphatidate + H2O => 1,2-Diacyl-sn-glycerol + Orthophosphate (EC 3.1.3.4), encoded by CPAR2_207800 or CPAR2_503750 or CPAR2_214160 or CPAR2_300920 or CPAR2_208120.
- C01885_1-Acylglycerol + C00001 <-> C00116_Glycerol + C00162_Fatty acid in the cytoplasmic. 1-Acylglycerol + H2O <=> Glycerol + Fatty acid (EC 3.1.1.23), encoded by CPAR2_203740.
- C00116_Glycerol + C00006_NADP+ <-> C00005_NADPH + C00577_D-Glyceraldehyde + C00080_H+ in the cytoplasmic. Glycerol + NADP+ <=> D-Glyceraldehyde + NADPH + H+ (EC 1.1.1.21, 1.1.1.2, 1.1.1.72, 1.1.1.372), encoded by CPAR2_103840 or CPAR2_101350 or CPAR2_800970.
- C00116_Glycerol + C00003_NAD+ <-> C00004_NADH + C00577_D-Glyceraldehyde + C00080_H+ in the cytoplasmic. Glycerol + NAD+ <=> D-Glyceraldehyde + NADH + H+ (EC 1.1.1.21, 1.1.1.72), encoded by CPAR2_101350.
- C00577_D-Glyceraldehyde + C00003_NAD+ + C00001 -> C00004_NADH + C00080_H+ + C00258_D-Glycerate in the cytoplasmic. D-Glyceraldehyde + NAD+ + H2O => D-Glycerate + NADH + H+ (EC 1.2.1.3), encoded by CPAR2_702980 or CPAR2_109500 or CPAR2_203980.
- C00116_Glycerol + C00006_NADP+ -> C00005_NADPH + C00184_Glycerone + C00080_H+ in the cytoplasmic. Glycerol + NADP+ => Glycerone + NADPH + H+ (EC 1.1.1.156), encoded by CPAR2_808750.
- C00184_Glycerone + C00002_ATP -> C00008_ADP + C00111_Glycerone phosphate in the cytoplasmic. ATP + Glycerone => ADP + Glycerone phosphate (EC 2.7.1.29), encoded by CPAR2_700910.
- C00116_Glycerol + C00002_ATP <-> C00008_ADP + C00093_sn-Glycerol 3-phosphate in the cytoplasmic. ATP + Glycerol <=> ADP + sn-Glycerol 3-phosphate (EC 2.7.1.30), encoded by CPAR2_203300.
- C00040_Acyl-CoA + C00093_sn-Glycerol 3-phosphate -> C00010_CoA + C00681_1-Acyl-sn-glycerol 3-phosphate in the cytoplasmic. sn-Glycerol 3-phosphate + Acyl-CoA => 1-Acyl-sn-glycerol 3-phosphate + CoA (EC 2.3.1.15), encoded by CPAR2_210650 or CPAR2_102320.
- C00040_Acyl-CoA + C01885_1-Acylglycerol <-> C00010_CoA + C00641_1,2-Diacyl-sn-glycerol in the cytoplasmic. Acyl-CoA + 1-Acylglycerol <=> CoA + 1,2-Diacyl-sn-glycerol (EC 2.3.1.22), encoded by CPAR2_503080.
- C00641_1,2-Diacyl-sn-glycerol + C00001 <-> C01885_1-Acylglycerol + C00162_Fatty acid in the cytoplasmic. 1,2-Diacyl-sn-glycerol + H2O <=> 1-Acylglycerol + Fatty acid (EC 3.1.1.3), encoded by CPAR2_601970 or CPAR2_703200 or CPAR2_703190 or CPAR2_108800 or CPAR2_501220 or CPAR2_503050 or CPAR2_602620 or CPAR2_603220.
- C00040_Acyl-CoA + C00641_1,2-Diacyl-sn-glycerol -> C00010_CoA + C00422_Triacylglycerol in the cytoplasmic. 1,2-Diacyl-sn-glycerol + Acyl-CoA => Triacylglycerol + CoA (EC 2.3.1.20), encoded by CPAR2_503080.
- C00422_Triacylglycerol + C00001 -> C00162_Fatty acid + C00641_1,2-Diacyl-sn-glycerol in the cytoplasmic. Triacylglycerol + H2O => 1,2-Diacyl-sn-glycerol + Fatty acid (EC 3.1.1.3), encoded by CPAR2_108800 or CPAR2_501220 or CPAR2_503050 or CPAR2_703200 or CPAR2_703190 or CPAR2_603220 or CPAR2_602620 or CPAR2_601970.
- C00865_Phospholipid + C00641_1,2-Diacyl-sn-glycerol -> C06254_Lysophospholipid + C00422_Triacylglycerol in the cytoplasmic. Phospholipid + 1,2-Diacyl-sn-glycerol => Lysophospholipid + Triacylglycerol (EC 2.3.1.158), encoded by CPAR2_110070.
- C00681_1-Acyl-sn-glycerol 3-phosphate + C00001 -> C00009_Orthophosphate + C01885_1-Acylglycerol in the cytoplasmic. 1-Acyl-sn-glycerol 3-phosphate + H2O => 1-Acylglycerol + Orthophosphate (EC 3.1.3.106), no gene assigned.
- C00040_Acyl-CoA + C00681_1-Acyl-sn-glycerol 3-phosphate -> C00010_CoA + C00416_Phosphatidate in the cytoplasmic. 1-Acyl-sn-glycerol 3-phosphate + Acyl-CoA => Phosphatidate + CoA (EC 2.3.1.51), encoded by CPAR2_103000 or CPAR2_406330.
- C00416_Phosphatidate + C00001 -> C00009_Orthophosphate + C00641_1,2-Diacyl-sn-glycerol in the cytoplasmic. Phosphatidate + H2O => 1,2-Diacyl-sn-glycerol + Orthophosphate (EC 3.1.3.81, 3.1.3.4), encoded by CPAR2_208120 or CPAR2_300920 or CPAR2_300920 or CPAR2_503750 or CPAR2_207800 or CPAR2_214160 or CPAR2_208120 or CPAR2_207800.

Genes: CPAR2_203740, CPAR2_702980, CPAR2_109500, CPAR2_203980, CPAR2_503080, CPAR2_601970, CPAR2_703200, CPAR2_703190, CPAR2_108800, CPAR2_501220, CPAR2_503050, CPAR2_602620, CPAR2_603220, CPAR2_103840, CPAR2_101350, CPAR2_800970, CPAR2_700910, CPAR2_808750, CPAR2_203830, CPAR2_203300, CPAR2_208120, CPAR2_300920, CPAR2_503750, CPAR2_207800, CPAR2_214160, CPAR2_103000, CPAR2_406330, CPAR2_110070, CPAR2_210650, CPAR2_102320